One subsystem of AGORA2 Escherichia coli KTE144, a genome-scale metabolic model of Escherichia coli KTE144, version 2.01: 20 reactions and 28 genes.

1. L-aspartate oxidase, EC 1.4.3.16
   L-aspartate + H2O + O2 -> Hydrogen peroxide + Ammonium + Oxaloacetate  (cytosol)
   Genes: A1YY_RS10225 or WP_001600359.1
   MetaNetX MNXR81763

2. L-aspartate oxidase, EC 1.4.3.16
   L-aspartate + Fumarate -> H+ + Iminoaspartate + Succinate  (cytosol)

3. quinolinate synthase, EC 4.1.99.-
   Dihydroxyacetone phosphate + Iminoaspartate -> 2 H2O + phosphate + quinolinate(2-)  (cytosol)
   Genes: 1182724.3.562.peg
   MetaNetX MNXR84092

4. Nicotinate-Nucleotide Diphosphorylase (Carboxylating), EC 2.4.2.19
   2 H+ + 5-Phospho-alpha-D-ribose 1-diphosphate + quinolinate(2-) -> CO2 + Nicotinate D-ribonucleotide + Diphosphate  (cytosol)
   Genes: 1182724.3.4503.peg
   Rhea 12736; KEGG R03348; MetaNetX MNXR101980

5. Nicotinate-Nucleotide Adenylyltransferase, EC 2.7.7.1, 2.7.7.18
   ATP + H+ + Nicotinate D-ribonucleotide -> Deamino-NAD+ + Diphosphate  (cytosol)
   Genes: 1182724.3.462_4.peg
   Rhea 22863; KEGG R03005; MetaNetX MNXR101978

6. NAD synthase (nh3), EC 6.3.1.5, 6.3.5.1
   ATP + Deamino-NAD+ + Ammonium -> AMP + H+ + NAD+ + Diphosphate  (cytosol)
   Genes: 1182724.3.1592.peg
   Rhea 21191; KEGG R00189; MetaNetX MNXR101897

7. NAD Synthase (Glutamine-Hydrolysing), EC 6.3.5.1
   ATP + Deamino-NAD+ + L-glutamine + H2O -> AMP + L-glutamate + H+ + NAD+ + Diphosphate  (cytosol)
   Genes: WP_000970168.1
   Rhea 24387; KEGG R00257; MetaNetX MNXR97678

8. Nicotinate-nucleotide dimethylbenzimidazole phosphoribosyltransferase, EC 2.4.2.21
   5,6-Dimethylbenzimidazole + Nicotinate D-ribonucleotide -> N1-(5-Phospho-alpha-D-ribosyl)-5,6-dimethylbenzimidazole + H+ + Nicotinate  (cytosol)
   Genes: WP_001578549.1 or A1YY_RS13295
   MetaNetX MNXR3837

9. NAPRTase, EC 2.4.2.11
   H+ + Nicotinate + 5-Phospho-alpha-D-ribose 1-diphosphate -> Nicotinate D-ribonucleotide + Diphosphate  (cytosol)
   Genes: A1YY_RS18475 or WP_001297200.1
   MetaNetX MNXR101910

10. Nicotinate D-Ribonucleotide Phosphohydrolase, EC 3.1.3.-, 3.1.3.5
   H2O + Nicotinate D-ribonucleotide -> Nicotinate D-ribonucleoside + phosphate  (cytosol)
   Genes: A1YY_RS20900
   Rhea 30938; KEGG R03346; MetaNetX MNXR102027

11. nucleotide phosphatase, EC 2.4.2.1
   H+ + Nicotinate + alpha-D-Ribose 1-phosphate <-> Nicotinate D-ribonucleoside + phosphate  (cytosol)
   Genes: A1YY_RS01330 or (WP_000224879.1 or WP_000283882.1)
   MetaNetX MNXR3856

12. L-aspartate oxidase, EC 1.4.3.16
   L-aspartate + O2 -> Hydrogen peroxide + H+ + Iminoaspartate  (cytosol)
   Genes: 1182724.3.2497.peg
   MetaNetX MNXR81767

13. NAD Kinase, EC 2.7.1.23
   ATP + NAD+ -> ADP + H+ + NADP+  (cytosol)
   Genes: A1YY_RS10020
   Rhea 18632; KEGG R00104; MetaNetX MNXR101882

14. NAD kinase (dTTP), EC 2.7.1.23
   dTTP + NAD+ -> dTDP + H+ + NADP+  (cytosol)
   Genes: A1YY_RS10020
   MetaNetX MNXR94325

15. NADP phosphatase, EC 3.1.3.-, 3.1.3.1, 3.1.3.2
   H2O + NADP+ -> NAD+ + phosphate  (cytosol)
   Genes: WP_001309561.1

16. nicotinamide-nucleotide adenylyltransferase, EC 2.7.7.1, 2.7.7.18
   ATP + H+ + NMN -> NAD+ + Diphosphate  (cytosol)
   Genes: A1YY_RS01300 or WP_001600109.1 or A1YY_RS19890
   Rhea 21363; KEGG R00137; MetaNetX MNXR95841

17. NMN phosphatase, EC 3.1.3.2
   ADP + H+ + NMN -> ATP + N-Ribosylnicotinamide  (cytosol)
   Genes: A1YY_RS01300 or A1YY_RS01105
   MetaNetX MNXR4644

18. Purine-Nucleoside Phosphorylase, EC 2.4.2.-, 2.4.2.1
   phosphate + N-Ribosylnicotinamide <-> H+ + Nicotinamide + alpha-D-Ribose 1-phosphate  (cytosol)
   Genes: A1YY_RS01330 or (WP_000283882.1 or WP_000224879.1)
   KEGG R02294; MetaNetX MNXR103048

19. nicotinamidase, EC 3.5.1.19
   H2O + Nicotinamide -> Nicotinate + Ammonium  (cytosol)
   Genes: A1YY_RS14375
   MetaNetX MNXR83458

20. NAD(P) transhydrogenase (B-specific), EC 1.6.1.1
   NAD+ + NADPH <-> NADH + NADP+  (cytosol)
   Genes: (A1YY_RS03285 or WP_001120810.1) or A1YY_RS15200 or (A1YY_RS15205 or WP_000014036.1)
   MetaNetX MNXR3771

Subsystem: NAD metabolism